Organism: Prevotella timonensis CRIS 5C-B1
Category: Metabolite Pathway / Metabolic
Propagated by homology from SMP0000925

Summary:
The biosynthesis of folic acid begins as a product of purine nucleotides de novo biosynthesis pathway. Purine nucleotides are involved in a reaction with water through a GTP cyclohydrolase 1 protein complex, resulting in a hydrogen ion, formic acid and 7,8-dihydroneopterin 3-triphosphate. The latter compound is dephosphorylated through a dihydroneopterin triphosphate pyrophosphohydrolase resulting in the release of a pyrophosphate, hydrogen ion and 7,8-dihydroneopterin 3-phosphate. The latter product reacts with water spontaneously resulting in the release of a phosphate and a 7,8 -dihydroneopterin. 7,8 -dihydroneopterin reacts with a dihydroneopterin aldolase, releasing a glycoaldehyde and 6-hydroxymethyl-7,9-dihydropterin. Continuing, 6-hydroxymethyl-7,9-dihydropterin is phosphorylated with a ATP-driven 6-hydroxymethyl-7,8-dihydropterin pyrophosphokinase resulting in a (2-amino-4-hydroxy-7,8-dihydropteridin-6-yl)methyl diphosphate. Chorismate is metabolized by reacting with L-glutamine through a 4-amino-4-deoxychorismate synthase resulting in L-glutamic acid and 4-amino-4-deoxychorismate. The latter product is then catalyzed via an aminodeoxychorismate lyase resulting in pyruvic acid, hydrogen ion and p-aminobenzoic acid. (2-amino-4-hydroxy-7,8-dihydropteridin-6-yl)methyl diphosphate and p-aminobenzoic acid react with the help of a dihydropteroate synthase resulting in pyrophosphate and 7,8-dihydropteroic acid. This compound then reacts with L-glutamic acid through an ATP driven bifunctional folylpolyglutamate synthease / dihydrofolate synthease resulting in a 7,8-dihydrofolate monoglutamate. 7,8-dihydrofolate monoglutamate is then reduced via a NADPH mediated dihydrofolate reductase resulting in a tetrahydrofate which will continue and become a metabolite of the folate pathway

Pathway: Folate Biosynthesis (SMP0432101)